1431450.3 (emmamglass/Bacterial_Pathogens_GENRE_Database): Cysteine and methionine metabolism
Organism: Helicobacter pylori PMSS1
19 reactions and 24 genes.
The model file names no subsystems; reactions are grouped by the subsystem or pathway that their identifiers have in BiGG, VMH, KEGG or MetaCyc, so a group may be only a fragment of its pathway.
The model names genes by KEGG entries, such as aae:aq_2114. These are probably homologs, not this organism's own genes.

1. 5-Methylthio-5-deoxy-D-ribose-1-phosphate ketol-isomerase (rxn03057_c), EC 5.3.1.23
   methylthioribose-1-phosphate ⇌ methylthioribulose-1-phosphate  (cytosol)
   Genes: aae:aq_2114

2. L-Cystine L-Cysteine-Lyase (Deaminating) (rxn01735_c), EC 4.4.1.1, 4.4.1.8
   L-Cystine + H2O ⇌ Thiocysteine + NH3 + Pyruvate  (cytosol)
   Genes: hcn:HPB14_00520

3. Beta-cystathionase (rxn30634_c), EC 4.4.1.8
   (2R)-2-azaniumyl-4-{[(2R)-2-azaniumyl-2-carboxylatoethyl]sulfanyl}butanoate + H2O → NH3 + Pyruvate + Homocysteine  (cytosol)
   Genes: hcn:HPB14_00520

4. 5-Methyltetrahydrofolate:L-homocysteine S-methyltransferase (rxn35345_c), EC 2.1.1.13
   5-Methyltetrahydrofolate + Homocysteine ⇌ L-Methionine + Tetrahydrofolate  (cytosol)
   Genes: daa:AKL17_2636

5. Methionine Adenosyltransferase (rxn28979_c), EC 2.5.1.6
   H2O + ATP + L-Methionine → Phosphate + PPi + S-Adenosyl-L-methionine + H+  (cytosol)
   Genes: hpg:HPG27_181

6. DNA (cytosine-5-)-methyltransferase (rxn35283_c), EC 2.1.1.37
   DNA cytosine + S-Adenosyl-L-methionine ⇌ DNA 5-methylcytosine + S-Adenosyl-homocysteine + H+  (cytosol)
   Genes: hpo:HMPREF4655_20746 or mbh:MMB_0688 or sgq:SGLAD_v1c04160 or ere:EUBREC_0628 or hhr:HPSH417_01770 or hey:MWE_0082 or hpyi:K750_02840 or gle:CJD39_08640 or echg:FY206_05140 or aarg:Aargi30884_20100 or hpn:HPIN_02175 or leq:BCB68_09495 or ank:AnaeK_3948

7. S-Adenosyl-L-homocysteine homocysteinylribohydrolase (rxn00143_c), EC 3.2.2.9
   H2O + S-Adenosyl-homocysteine ⇌ S-Ribosylhomocysteine + Adenine  (cytosol)
   Genes: hpp:HPP12_0092

8. 5'-methylthioadenosine nucleosidase (rxn30734_c), EC 3.2.2.16, 3.2.2.9
   H2O + 5-Methylthioadenosine ⇌ 5-Methylthio-D-ribose + Adenine  (cytosol)
   Genes: hpp:HPP12_0092

9. S-(5-deoxy-D-ribos-5-yl)-L-homocysteine homocysteine-lyase[(4S)-4,5-dihydroxypentan-2,3-dione-forming] (rxn14169_c), EC 4.4.1.21
   S-Ribosylhomocysteine → N-(3-Oxododecanoyl)homoserine lactone + Homocysteine  (cytosol)
   Genes: hpyk:HPAKL86_01810

10. Serine Acetyltransferase (rxn27109_c), EC 2.3.1.30
   Acetyl-CoA + L-Serine ⇌ O-Acetyl-L-serine + CoA  (cytosol)
   Genes: hpj:jhp_1133

11. Cysteine Synthase (rxn32343_c), EC 2.5.1.47, 2.5.1.65
   H2S + O-Acetyl-L-serine → Acetate + L-Cysteine  (cytosol)
   Genes: hpyi:K750_09480

12. CGT (rxn34671_c), EC 2.6.1.1, 2.6.1.3
   Mercaptopyruvate + L-Glutamate ⇌ 2-Oxoglutarate + L-Cysteine  (cytosol)
   Genes: hpyb:HPOKI102_03655

13. L-Cysteate:2-oxoglutarate aminotransferase (rxn33740_c), EC 2.6.1.1
   L-Cysteate + 2-Oxoglutarate ⇌ 3-Sulfopyruvate + L-Glutamate  (cytosol)
   Genes: hpyb:HPOKI102_03655

14. 3-Sulfino-L-Alanine:2-Oxoglutarate Aminotransferase (rxn33295_c), EC 2.6.1.1
   3-Sulfinoalanine + 2-Oxoglutarate ⇌ 3-Sulfinopyruvate + L-Glutamate  (cytosol)
   Genes: hpyb:HPOKI102_03655

15. L-Cysteine Hydrogen-Sulfide-Lyase (Deaminating; Pyruvate-Forming) (rxn33352_c), EC 4.1.99.1, 4.4.1.1, 4.4.1.28
   H2O + L-Cysteine → H2S + NH3 + Pyruvate + H+  (cytosol)
   Genes: hcn:HPB14_00520

16. Coenzyme A:Oxidized-Glutathione Oxidoreductase (rxn39341_c)
   Sulfate + L-Cystine ⇌ L-Selenocysteine + L-Cysteine  (cytosol)

17. L-Serine hydro-lyase (deaminating) (rxn00426_c), EC 4.3.1.17
   L-Serine ⇌ Dehydroalanine + H2O  (cytosol)
   Genes: hpb:HELPY_0132

18. Putrescine Aminopropyltransferase (rxn28988_c), EC 2.5.1.16
   S-Adenosylmethioninamine + Putrescine ⇌ 5-Methylthioadenosine + Spermidine + H+  (cytosol)
   Genes: hpb:HELPY_0522

19. S-Adenosylmethioninamine:Spermidine 3-Aminopropyltransferase (rxn34576_c), EC 2.5.1.16, 2.5.1.22
   Spermine + H+ + 5-Methylthioadenosine ⇌ Spermidine + S-Adenosylmethioninamine  (cytosol)
   Genes: hpb:HELPY_0522

Genes: hpo:HMPREF4655_20746, mbh:MMB_0688, sgq:SGLAD_v1c04160, ere:EUBREC_0628, hhr:HPSH417_01770, hey:MWE_0082, hpyi:K750_02840, gle:CJD39_08640, echg:FY206_05140, aarg:Aargi30884_20100, hpn:HPIN_02175, leq:BCB68_09495, ank:AnaeK_3948, hpyk:HPAKL86_01810, aae:aq_2114, hpb:HELPY_0522, hpyb:HPOKI102_03655, hpg:HPG27_181, hcn:HPB14_00520, hpj:jhp_1133, hpp:HPP12_0092, hpyi:K750_09480, hpb:HELPY_0132, daa:AKL17_2636